De Novo Triacylglycerol Biosynthesis TG(14:1(9Z)/14:0/22:2(13Z,16Z)) (PW136673)

Organism: Mus musculus
Category: Metabolic
Propagated by homology from PW021525

Description:
A triglyceride (TG, triacylglycerol, TAG, or triacylglyceride) is an ester derived from glycerol and three fatty acids. Triglycerides are the main constituents of body fat in humans and other animals, as well as vegetable fat. They are also present in the blood to enable the bidirectional transference of adipose fat and blood glucose from the liver, and are a major component of human skin oils. (Wikipedia) De novo biosynthesis of triglycerides is also known as the phosphatidic acid pathway, and it is mainly associated with the liver and adipose tissue. All membrane-localized enzymes are coloured dark green in the image. First, dihydroxyacetone phosphate (or glycerone phosphate) from glycolysis is used by the cytosolic enzyme glycerol-3-phosphate dehydrogenase [NAD(+)] to synthesize sn-glycerol 3-phosphate. Second, the mitochondrial outer membrane enzyme glycerol-3-phosphate acyltransferase esterifies an acyl-group to the sn-1 position of sn-glycerol 3-phosphate to form 1-acyl-sn-glycerol 3-phosphate (lysophosphatidic acid or LPA). The next three steps are localized to the endoplasmic reticulum membrane. The enzyme 1-acyl-sn-glycerol-3-phosphate acyltransferase converts LPA into phosphatidic acid (1,2-diacyl-sn-glycerol 3-phosphate) by esterifying an acyl-group to the sn-2 position of the glycerol backbone. Next, magnesium-dependent phosphatidate phosphatase catalyzes the conversion of phosphatidic acid into diacylglycerol. Last, the enzyme diacylglycerol O-acyltransferase synthesizes triacylglycerol from diacylglycerol and a fatty acyl-CoA.

Proteins:
Glycerol-3-phosphate dehydrogenase [NAD(+)], cytoplasmic (Gpd1, P13707); Glycerol-3-phosphate dehydrogenase [NAD(+)], cytoplasmic (Gpd1, Q5DTS5); Glycerol-3-phosphate acyltransferase; 1-acyl-sn-glycerol-3-phosphate acyltransferase

Genes in the diagram:
Gpam, Agpat1, Lpin1, Dgat1

Metabolites:
Coenzyme A; DG(14:1(9Z)/14:0/0:0); Dihydroxyacetone phosphate; Docosadienoyl-CoA; Glycerol 3-phosphate; Hydrogen Ion; LysoPA(14:1(9Z)/0:0); Myristoleoyl-CoA; NAD; NADH; PA(14:1(9Z)/14:0); Phosphate; Tetradecanoyl-CoA ; TG(14:1(9Z)/14:0/22:2(13Z,16Z)); Water

Reactions among these elements:
1. Dihydroxyacetone phosphate + NADH => Glycerol 3-phosphate + NAD; catalyst: Glycerol-3-phosphate dehydrogenase [NAD(+)], cytoplasmic (Gpd1)
2. Myristoleoyl-CoA + Glycerol 3-phosphate => Coenzyme A + LysoPA(14:1(9Z)/0:0); catalyst: Glycerol-3-phosphate acyltransferase (Gpam)
3. LysoPA(14:1(9Z)/0:0) + Tetradecanoyl-CoA  => Coenzyme A + PA(14:1(9Z)/14:0); catalyst: 1-Acyl-sn-glycerol-3-phosphate acyltransferase
4. PA(14:1(9Z)/14:0) + Water => DG(14:1(9Z)/14:0/0:0) + Phosphate; catalyst: Phosphatidate phosphatase
5. DG(14:1(9Z)/14:0/0:0) + Docosadienoyl-CoA => TG(14:1(9Z)/14:0/22:2(13Z,16Z)) + Coenzyme A; catalyst: Diacylglycerol O-acyltransferase